Pathway: Glyoxylate and dicarboxylate metabolism - Streptomyces sp. 11-1-2
KEGG pathway strq00630
Organism: Streptomyces sp. 11-1-2 (Prokaryotes > Bacteria > Actinomycetota > Streptomyces)
The steps and any description are KEGG's general ones. This genome's genes are matched to them by orthology.
Only part of this genome's gene assignments is listed here.
Class: Metabolism > Carbohydrate metabolism

Reactions
- Propanoyl-CoA => (S)-Methylmalonyl-CoA. ATP + Propanoyl-CoA + HCO3- <=> ADP + Orthophosphate + (S)-Methylmalonyl-CoA (R01859, EC 6.4.1.3). Catalysed by acetyl-CoA/propionyl-CoA/long-chain acyl-CoA carboxylase, biotin carboxylase, biotin carboxyl carrier protein: CGL27_19060.
- Glycine => Ammonia. Glycine + Tetrahydrofolate + NAD+ <=> 5,10-Methylenetetrahydrofolate + Ammonia + CO2 + NADH + H+ (R01221, EC 1.4.1.27). Catalysed by dihydrolipoyl dehydrogenase: lpdA (CGL27_14690), lpdA (CGL27_45030); glycine cleavage system T protein (aminomethyltransferase): gcvT (CGL27_32365); glycine cleavage system H protein: gcvH (CGL27_32360).
- Glyoxylate => 2-Hydroxy-3-oxopropanoate. 2 Glyoxylate <=> 2-Hydroxy-3-oxopropanoate + CO2 (R00013, EC 4.1.1.47). Catalysed by tartronate-semialdehyde synthase: gcl (CGL27_08220).
- Formyl-CoA => Oxalyl-CoA + Formate. Formyl-CoA + Oxalate <=> Formate + Oxalyl-CoA (R07290, EC 2.8.3.16). Catalysed by formyl-CoA transferase: frc (CGL27_36380).
- D-Glycerate => 2-Phospho-D-glycerate. D-Glycerate + ATP <=> 2-Phospho-D-glycerate + ADP (R08572, EC 2.7.1.165). Catalysed by glycerate 2-kinase: CGL27_08230.
- N-Formylderivatives => Formate. 10-Formyltetrahydrofolate + H2O <=> Formate + Tetrahydrofolate (R00944, EC 3.5.1.10). Catalysed by formyltetrahydrofolate deformylase: purU (CGL27_21550).
